A KEGG organism pathway
Organism: Chlamydia trachomatis L2b/Ams2 (Prokaryotes > Bacteria > Chlamydiota > Chlamydia)
Genes are placed on KEGG's reference pathway by orthology. The organism may not use every step.

[Reaction sequence 1]
1. UMP <=> UDP. ATP + UMP <=> ADP + UDP (R00158, EC 2.7.4.22). Catalysed by uridylate kinase: L2BAMS2_00715.
2. UDP <=> UTP. ATP + UDP <=> ADP + UTP (R00156, EC 2.7.4.6). Catalysed by nucleoside-diphosphate kinase: L2BAMS2_00525.
3. UTP => CTP. ATP + UTP + Ammonia <=> ADP + Orthophosphate + CTP (R00571, EC 6.3.4.2). Catalysed by CTP synthase: L2BAMS2_00184. Alternatively: ATP + UTP + L-Glutamine + H2O <=> ADP + Orthophosphate + CTP + L-Glutamate (R00573, EC 6.3.4.2). Catalysed by CTP synthase: L2BAMS2_00184.
4. CTP <=> CDP. ATP + CDP <=> ADP + CTP (R00570, EC 2.7.4.6). Catalysed by nucleoside-diphosphate kinase: L2BAMS2_00525.

[Reaction sequence 2]
1. ADP => dADP. dADP + Thioredoxin disulfide + H2O <=> Thioredoxin + ADP (R02017, EC 1.17.4.1). Catalysed by ribonucleoside-diphosphate reductase alpha chain: L2BAMS2_00880; ribonucleoside-diphosphate reductase beta chain: L2BAMS2_00881.
2. dADP => dATP. ATP + dADP <=> ADP + dATP (R01137, EC 2.7.4.6). Catalysed by nucleoside-diphosphate kinase: L2BAMS2_00525.
3. New starting compound: GDP => dGDP. dGDP + Thioredoxin disulfide + H2O <=> GDP + Thioredoxin (R02019, EC 1.17.4.1). Catalysed by ribonucleoside-diphosphate reductase alpha chain: L2BAMS2_00880; ribonucleoside-diphosphate reductase beta chain: L2BAMS2_00881.
4. dGDP => dGTP. ATP + dGDP <=> ADP + dGTP (R01857, EC 2.7.4.6). Catalysed by nucleoside-diphosphate kinase: L2BAMS2_00525.
5. New starting compound: CDP => dCDP. dCDP + Thioredoxin disulfide + H2O <=> Thioredoxin + CDP (R02024, EC 1.17.4.1). Catalysed by ribonucleoside-diphosphate reductase alpha chain: L2BAMS2_00880; ribonucleoside-diphosphate reductase beta chain: L2BAMS2_00881.
6. dCDP <=> dCTP. ATP + dCDP <=> ADP + dCTP (R02326, EC 2.7.4.6). Catalysed by nucleoside-diphosphate kinase: L2BAMS2_00525.
7. New starting compound: UDP => dUDP. dUDP + Thioredoxin disulfide + H2O <=> Thioredoxin + UDP (R02018, EC 1.17.4.1). Catalysed by ribonucleoside-diphosphate reductase alpha chain: L2BAMS2_00880; ribonucleoside-diphosphate reductase beta chain: L2BAMS2_00881.
8. dUDP <=> dUTP. ATP + dUDP <=> ADP + dUTP (R02331, EC 2.7.4.6). Catalysed by nucleoside-diphosphate kinase: L2BAMS2_00525.

[Reaction sequence 3 (genes listed for only part of it)]
1. UDP => dUDP. Reaction R02018 (L2BAMS2_00880, L2BAMS2_00881), as in step 7 of reaction sequence 2.
2. dUDP <=> dUTP. Reaction R02331 (L2BAMS2_00525), as in step 8 of reaction sequence 2.
3. dUTP => dUMP. dUTP + H2O <=> dUMP + Diphosphate (R02100, EC 3.6.1.23). Catalysed by dUTP diphosphatase: L2BAMS2_00297.
4. dUMP => dTMP. Reaction R02101 or R06613. No gene is listed for this step.
5. dTMP => dTDP. ATP + dTMP <=> ADP + dTDP (R02094, EC 2.7.4.9). Catalysed by dTMP kinase: L2BAMS2_00189.
6. dTDP <=> dTTP. ATP + dTDP <=> ADP + dTTP (R02093, EC 2.7.4.6). Catalysed by nucleoside-diphosphate kinase: L2BAMS2_00525.

[Further reactions]
UMP => Uridine. UMP + H2O <=> Uridine + Orthophosphate (R00963, EC 3.1.3.5). Catalysed by 5'/3'-nucleotidase: L2BAMS2_00221.
dUMP => dUDP. ATP + dUMP <=> ADP + dUDP (R02098, EC 2.7.4.9). Catalysed by dTMP kinase: L2BAMS2_00189.
dUMP => Deoxyuridine. dUMP + H2O <=> Deoxyuridine + Orthophosphate (R02102, EC 3.1.3.5). Catalysed by 5'/3'-nucleotidase: L2BAMS2_00221.
dTMP => Thymidine. dTMP + H2O <=> Thymidine + Orthophosphate (R01569, EC 3.1.3.5). Catalysed by 5'/3'-nucleotidase: L2BAMS2_00221.
dTTP => dTMP. dTTP + H2O <=> dTMP + Diphosphate (R11323, EC 3.6.1.-). Catalysed by nucleoside triphosphate pyrophosphatase: L2BAMS2_00360.
UTP => UMP. UTP + H2O <=> UMP + Diphosphate (R00662, EC 3.6.1.-). Catalysed by nucleoside triphosphate pyrophosphatase: L2BAMS2_00360.
CTP => CMP. CTP + H2O <=> CMP + Diphosphate (R00515, EC 3.6.1.-). Catalysed by nucleoside triphosphate pyrophosphatase: L2BAMS2_00360.
CMP => Cytidine. CMP + H2O <=> Cytidine + Orthophosphate (R00511, EC 3.1.3.5). Catalysed by 5'/3'-nucleotidase: L2BAMS2_00221.
CMP <=> CDP. ATP + CMP <=> ADP + CDP (R00512, EC 2.7.4.25). Catalysed by CMP/dCMP kinase: L2BAMS2_00471.
dCMP => Deoxycytidine. dCMP + H2O <=> Deoxycytidine + Orthophosphate (R01664, EC 3.1.3.5). Catalysed by 5'/3'-nucleotidase: L2BAMS2_00221.
dCMP <=> dCDP. ATP + dCMP <=> ADP + dCDP (R01665, EC 2.7.4.25). Catalysed by CMP/dCMP kinase: L2BAMS2_00471.
2'-Deoxy-5-hydroxymethylcytidine-5'-diphosphate => 2'-Deoxy-5-hydroxymethylcytidine-5'-triphosphate. 2'-Deoxy-5-hydroxymethylcytidine-5'-diphosphate + ATP <=> 2'-Deoxy-5-hydroxymethylcytidine-5'-triphosphate + ADP (R00139, EC 2.7.4.6). Catalysed by nucleoside-diphosphate kinase: L2BAMS2_00525.
dCTP => dUTP. dCTP + H2O <=> dUTP + Ammonia (R02325, EC 3.5.4.13). Catalysed by dCTP deaminase: L2BAMS2_00041.
3'-UMP => Uridine. 3'-UMP + H2O <=> Uridine + Orthophosphate (R01877, EC 3.1.3.6). Catalysed by 5'/3'-nucleotidase: L2BAMS2_00221.
3'-CMP => Cytidine. 3'-CMP + H2O <=> Cytidine + Orthophosphate (R02370, EC 3.1.3.6). Catalysed by 5'/3'-nucleotidase: L2BAMS2_00221.

[Compounds on the reference map, across all species]
UDP; DNA; RNA; CMP; CTP; L-Glutamine; UTP; Urea; beta-Alanine; UMP; Uracil; CDP; 5-Phospho-alpha-D-ribose 1-diphosphate; Carbamoyl phosphate; Thymine; Thymidine; 3-Oxopropanoate; dCMP; Orotate; Uridine; (S)-Dihydroorotate; dTDP; dTMP; dUMP; Cytosine; Malonate; 5,6-Dihydrouracil; N-Carbamoyl-L-aspartate; dCTP; dTTP; dUTP; Cytidine; Deoxyuridine; 2-Deoxy-D-ribose 1-phosphate; dCDP; Barbiturate; Deoxycytidine; 3',5'-Cyclic CMP; 3-Hydroxypropanoate; Orotidine 5'-phosphate; Pseudouridine 5'-phosphate; (R)-3-Amino-2-methylpropanoate; dUDP; 3'-UMP; Carbamate; Pseudouridine; Methylmalonate; 2',3'-Cyclic CMP; 2',3'-Cyclic UMP; 5-Methylcytosine; 3-Ureidopropionate; 5-Hydroxymethyldeoxycytidylate; 5-Methylbarbiturate; 3'-CMP; P1,P4-Bis(5'-uridyl) tetraphosphate; 2'-Deoxy-5-hydroxymethylcytidine-5'-diphosphate; 2'-Deoxy-5-hydroxymethylcytidine-5'-triphosphate; 3-Oxo-3-ureidopropanoate; (Z)-3-Ureidoacrylate peracid; (Z)-3-Peroxyaminoacrylate; Aminoacrylate; Ureidoacrylate; 3-Oxo-3-ureidoisobutyrate; (R)-5,6-Dihydrothymine; (R)-3-Ureidoisobutyrate; 3',5'-Cyclic UMP

The pathway described above: Pyrimidine metabolism - Chlamydia trachomatis L2b/Ams2
KEGG pathway ctla00240
Class: Metabolism > Nucleotide metabolism

[Modules complete in this genome]
Pyrimidine ribonucleotide biosynthesis, UMP => UDP/UTP,CDP/CTP (M00052)
Deoxyribonucleotide biosynthesis, ADP/GDP/CDP/UDP => dATP/dGTP/dCTP/dUTP (M00053)

[Related pathways]
Pentose phosphate pathway; Alanine, aspartate and glutamate metabolism; Valine, leucine and isoleucine degradation
